# Cardiolipin Biosynthesis CL(15:0/i-17:0/21:0/22:0) (SMP0223214, PW224907)

Organism: Homo sapiens
Category: Metabolite Pathway / Metabolic

## Summary
Cardiolipin (CL) is an important component of the inner mitochondrial membrane where it constitutes about 20% of the total lipid composition. It is essential for the optimal function of numerous enzymes that are involved in mitochondrial energy metabolism (Wikipedia). Cardiolipin biosynthesis occurs mainly in the mitochondria, but there also exists an alternative synthesis route for CDP-diacylglycerol that takes place in the endoplasmic reticulum. This second route may supplement this pathway. All membrane-localized enzymes are coloured dark green in the image. First, dihydroxyacetone phosphate (or glycerone phosphate) from glycolysis is used by the cytosolic enzyme glycerol-3-phosphate dehydrogenase [NAD(+)] to synthesize sn-glycerol 3-phosphate. Second, the mitochondrial outer membrane enzyme glycerol-3-phosphate acyltransferase esterifies an acyl-group to the sn-1 position of sn-glycerol 3-phosphate to form 1-acyl-sn-glycerol 3-phosphate (lysophosphatidic acid or LPA). Third, the enzyme 1-acyl-sn-glycerol-3-phosphate acyltransferase converts LPA into phosphatidic acid (PA or 1,2-diacyl-sn-glycerol 3-phosphate) by esterifying an acyl-group to the sn-2 position of the glycerol backbone. PA is then transferred to the inner mitochondrial membrane to continue cardiolipin synthesis. Fourth, magnesium-dependent phosphatidate cytidylyltransferase catalyzes the conversion of PA into CDP-diacylglycerol. Fifth, CDP-diacylglycerol--glycerol-3-phosphate 3-phosphatidyltransferase synthesizes phosphatidylglycerophosphate (PGP). Sixth, phosphatidylglycerophosphatase and protein-tyrosine phosphatase dephosphorylates PGP to form phosphatidylglycerol (PG). Last, cardiolipin synthase catalyzes the synthesis of cardiolipin by transferring a phosphatidyl group from a second CDP-diacylglycerol to PG. It requires a divalent metal cation cofactor.

## Reactions among these elements
1. Dihydroxyacetone phosphate + NADH => Glycerol 3-phosphate + NAD; catalyst: Glycerol-3-phosphate dehydrogenase [NAD(+)], cytoplasmic (GPD1)
2. CDP-DG(15:0/15:0) + Glycerol 3-phosphate => PGP(15:0/15:0) + Cytidine monophosphate; catalyst: CDP-diacylglycerol--glycerol-3-phosphate 3-phosphatidyltransferase, mitochondrial

## Proteins
Glycerol-3-phosphate dehydrogenase [NAD(+)], cytoplasmic (GPD1, P21695); 1-Acyl-sn-glycerol-3-phosphate acyltransferase epsilon (AGPAT5, Q9NUQ2); Phosphatidate cytidylyltransferase 2 (CDS2, O95674); CDP-diacylglycerol--glycerol-3-phosphate 3-phosphatidyltransferase, mitochondrial (PGS1, Q32NB8); Phosphatidylglycerophosphatase and protein-tyrosine phosphatase 1 (PTPMT1, Q8WUK0); Cardiolipin synthase (CRLS1, Q9UJA2); Glycerol-3-phosphate acyltransferase

## Genes in the diagram
GPAM

## Metabolites
CDP-DG(15:0/15:0); Coenzyme A; Cytidine monophosphate; Cytidine triphosphate; Dihydroxyacetone phosphate; Glycerol 3-phosphate; Hydrogen Ion; LysoPA(15:0/0:0); NAD; NADH; Oleoyl-CoA; PA(15:0/15:0); PG(16:0/16:0); PGP(15:0/15:0); Phosphate; Pyrophosphate; Tetradecanoyl-CoA ; Water

## References
PMID 16678169, PMID 21173190, PMID 22409430, PMID 16460752, PMID 24549054, PMID 7772607, PMID 14702039, PMID 17974005